Pathway: Carbon metabolism - Lactobacillus johnsonii FI9785
KEGG pathway ljf01200
Organism: Lactobacillus johnsonii FI9785 (Prokaryotes > Bacteria > Bacilli > Lactobacillus)
Genes are placed on KEGG's reference pathway by orthology. The organism may not use every step.
Class: Pathway map

[Glycolysis, core module involving three-carbon compounds (module M00002, complete in this genome)]
1) Glycerone phosphate <=> D-Glyceraldehyde 3-phosphate. D-Glyceraldehyde 3-phosphate <=> Glycerone phosphate (R01015, EC 5.3.1.1). Catalysed by triosephosphate isomerase (TIM): tpi (FI9785_1334).
2) D-Glyceraldehyde 3-phosphate <=> 3-Phospho-D-glyceroyl phosphate. D-Glyceraldehyde 3-phosphate + Orthophosphate + NAD+ <=> 3-Phospho-D-glyceroyl phosphate + NADH + H+ (R01061, EC 1.2.1.12). Catalysed by glyceraldehyde 3-phosphate dehydrogenase (phosphorylating): gap (FI9785_1336).
3) 3-Phospho-D-glyceroyl phosphate <=> 3-Phospho-D-glycerate. ATP + 3-Phospho-D-glycerate <=> ADP + 3-Phospho-D-glyceroyl phosphate (R01512, EC 2.7.2.3). Catalysed by phosphoglycerate kinase: pgk (FI9785_1335).
4) 3-Phospho-D-glycerate <=> 2-Phospho-D-glycerate. 2-Phospho-D-glycerate <=> 3-Phospho-D-glycerate (R01518, EC 5.4.2.11). Catalysed by 2,3-bisphosphoglycerate-dependent phosphoglycerate mutase: gpm (FI9785_233), gpm1 (FI9785_407), pgam (FI9785_963).
5) 2-Phospho-D-glycerate <=> Phosphoenolpyruvate. 2-Phospho-D-glycerate <=> Phosphoenolpyruvate + H2O (R00658, EC 4.2.1.11). Catalysed by enolase 1/2/3: eno (FI9785_1333), eno (FI9785_851).
6) Phosphoenolpyruvate => Pyruvate. ATP + Pyruvate <=> ADP + Phosphoenolpyruvate (R00200, EC 2.7.1.40). Catalysed by pyruvate kinase: pyk (FI9785_1129).

[Pentose phosphate pathway, oxidative phase, glucose-6P => ribulose-5P (module M00006, complete in this genome)]
1) beta-D-Glucose 6-phosphate => D-Glucono-1,5-lactone 6-phosphate. beta-D-Glucose 6-phosphate + NADP+ <=> D-Glucono-1,5-lactone 6-phosphate + NADPH + H+ (R02736, EC 1.1.1.363, 1.1.1.49). Catalysed by glucose-6-phosphate 1-dehydrogenase: zwf (FI9785_486). Alternatively: beta-D-Glucose 6-phosphate + NAD+ <=> D-Glucono-1,5-lactone 6-phosphate + NADH + H+ (R10907, EC 1.1.1.363). Catalysed by glucose-6-phosphate 1-dehydrogenase: zwf.
2) D-Glucono-1,5-lactone 6-phosphate => 6-Phospho-D-gluconate. D-Glucono-1,5-lactone 6-phosphate + H2O <=> 6-Phospho-D-gluconate (R02035, EC 3.1.1.31). Catalysed by 6-phosphogluconolactonase: FI9785_1375.
3) 6-Phospho-D-gluconate => D-Ribulose 5-phosphate. 6-Phospho-D-gluconate + NADP+ <=> D-Ribulose 5-phosphate + CO2 + NADPH + H+ (R01528, EC 1.1.1.44). Catalysed by 6-phosphogluconate dehydrogenase: gnd (FI9785_1804). Alternatively: 6-Phospho-D-gluconate + NAD+ <=> D-Ribulose 5-phosphate + CO2 + NADH + H+ (R10221, EC 1.1.1.343). Catalysed by 6-phosphogluconate dehydrogenase: gnd.

[Phosphate acetyltransferase-acetate kinase pathway, acetyl-CoA => acetate (module M00579, complete in this genome)]
1) Acetyl-CoA <=> Acetyl phosphate. Acetyl-CoA + Orthophosphate <=> CoA + Acetyl phosphate (R00230, EC 2.3.1.8). Catalysed by phosphate acetyltransferase: pta (FI9785_1324).
2) Acetyl phosphate <=> Acetate. ATP + Acetate <=> ADP + Acetyl phosphate (R00315, EC 2.7.2.1). Catalysed by acetate kinase: ackA (FI9785_1297), ackA (FI9785_502).

[Glycolysis (Embden-Meyerhof pathway), glucose => pyruvate (module M00001, partly present)]
1) alpha-D-Glucose => alpha-D-Glucose 6-phosphate. Reaction R01786 or R02189 or R09085. No gene is listed for this step.
2) alpha-D-Glucose 6-phosphate <=> D-Fructose 6-phosphate (R13199, EC 5.3.1.9). Catalysed by glucose-6-phosphate isomerase: pgi (FI9785_1286).
3) D-Fructose 6-phosphate => D-Fructose 1,6-bisphosphate. ATP + D-Fructose 6-phosphate <=> ADP + D-Fructose 1,6-bisphosphate (R00756, EC 2.7.1.11). Catalysed by 6-phosphofructokinase 1: pfk (FI9785_1130).
4) D-Fructose 1,6-bisphosphate <=> Glycerone phosphate + D-Glyceraldehyde 3-phosphate (R01068, EC 4.1.2.13). Catalysed by fructose-bisphosphate aldolase, class II: fba (FI9785_529).
5) Glycerone phosphate <=> D-Glyceraldehyde 3-phosphate. Reaction R01015 (tpi), as in step 1 of module M00002.
6) D-Glyceraldehyde 3-phosphate <=> 3-Phospho-D-glyceroyl phosphate. Reaction R01061 (gap), as in step 2 of module M00002.
7) 3-Phospho-D-glyceroyl phosphate <=> 3-Phospho-D-glycerate. Reaction R01512 (pgk), as in step 3 of module M00002.
8) 3-Phospho-D-glycerate <=> 2-Phospho-D-glycerate. Reaction R01518 (gpm, gpm1, pgam), as in step 4 of module M00002.
9) 2-Phospho-D-glycerate <=> Phosphoenolpyruvate. Reaction R00658 (eno), as in step 5 of module M00002.
10) Phosphoenolpyruvate => Pyruvate. Reaction R00200 (pyk), as in step 6 of module M00002.

[Pentose phosphate pathway (Pentose phosphate cycle) (module M00004, partly present)]
1) beta-D-Glucose 6-phosphate => D-Glucono-1,5-lactone 6-phosphate. Reaction R02736 (zwf), as in step 1 of module M00006. Alternatively: Reaction R10907 (zwf), as in step 1 of module M00006.
2) D-Glucono-1,5-lactone 6-phosphate => 6-Phospho-D-gluconate. Reaction R02035 (FI9785_1375), as in step 2 of module M00006.
3) 6-Phospho-D-gluconate => D-Ribulose 5-phosphate. Reaction R01528 (gnd), as in step 3 of module M00006. Alternatively: Reaction R10221 (gnd), as in step 3 of module M00006.
4) D-Ribulose 5-phosphate <=> D-Xylulose 5-phosphate (R01529, EC 5.1.3.1). Catalysed by ribulose-phosphate 3-epimerase: rpe (FI9785_730).
5) From the product of step 3: D-Ribulose 5-phosphate <=> D-Ribose 5-phosphate. D-Ribose 5-phosphate <=> D-Ribulose 5-phosphate (R01056, EC 5.3.1.6). Catalysed by ribose 5-phosphate isomerase A: rpiA2 (FI9785_1530), rpiA (FI9785_649).
6) D-Ribose 5-phosphate + D-Xylulose 5-phosphate <=> Sedoheptulose 7-phosphate + D-Glyceraldehyde 3-phosphate. Reaction R01641. No gene is listed for this step.
7) Sedoheptulose 7-phosphate + D-Glyceraldehyde 3-phosphate <=> D-Erythrose 4-phosphate + D-Fructose 6-phosphate. Reaction R08575. No gene is listed for this step.
8) D-Erythrose 4-phosphate + D-Xylulose 5-phosphate <=> D-Fructose 6-phosphate + D-Glyceraldehyde 3-phosphate. Reaction R01067. No gene is listed for this step.
9) D-Fructose 6-phosphate <=> alpha-D-Glucose 6-phosphate. Reaction R13199 (pgi), as in step 2 of module M00001.
10) alpha-D-Glucose 6-phosphate <=> beta-D-Glucose 6-phosphate (R02739, EC 5.3.1.9). Catalysed by glucose-6-phosphate isomerase: pgi.

[C4-dicarboxylic acid cycle, phosphoenolpyruvate carboxykinase type (module M00170, partly present)]
1) Phosphoenolpyruvate => Oxaloacetate. Orthophosphate + Oxaloacetate <=> H2O + Phosphoenolpyruvate + CO2 (R00345, EC 4.1.1.31). Catalysed by phosphoenolpyruvate carboxylase: ppc (FI9785_926).
2) Oxaloacetate <=> L-Aspartate. Reaction R00355. No gene is listed for this step.
3) L-Aspartate <=> Oxaloacetate. Reaction R00355. No gene is listed for this step.
4) Oxaloacetate => Phosphoenolpyruvate. ATP + Oxaloacetate <=> ADP + Phosphoenolpyruvate + CO2 (R00341, EC 4.1.1.49). Catalysed by phosphoenolpyruvate carboxykinase (ATP): pckA (FI9785_216).

[Further reactions]
- Fumarate <=> (S)-Malate. (S)-Malate <=> Fumarate + H2O (R01082, EC 4.2.1.2). Catalysed by fumarate hydratase, class II: fumC (FI9785_861).
- Acetoacetyl-CoA <=> Acetyl-CoA. 2 Acetyl-CoA <=> CoA + Acetoacetyl-CoA (R00238, EC 2.3.1.9). Catalysed by acetyl-CoA C-acetyltransferase: mvaC (FI9785_1400).
- D-Erythrose 4-phosphate + Glycerone phosphate => Sedoheptulose 1,7-bisphosphate. Sedoheptulose 1,7-bisphosphate <=> Glycerone phosphate + D-Erythrose 4-phosphate (R01829, EC 4.1.2.13). Catalysed by fructose-bisphosphate aldolase, class II: fba.
- Glycine => L-Serine. 5,10-Methylenetetrahydrofolate + Glycine + H2O <=> Tetrahydrofolate + L-Serine (R00945, EC 2.1.2.1). Catalysed by glycine hydroxymethyltransferase: glyA (FI9785_326).
- Formate + Tetrahydrofolate => 10-Formyltetrahydrofolate. Tetrahydrofolate + Formate + ATP <=> ADP + Orthophosphate + 10-Formyltetrahydrofolate (R00943, EC 6.3.4.3). Catalysed by formate--tetrahydrofolate ligase: fhs (FI9785_994).
- 10-Formyltetrahydrofolate => 5,10-Methenyltetrahydrofolate. 5,10-Methenyltetrahydrofolate + H2O <=> 10-Formyltetrahydrofolate + H+ (R01655, EC 3.5.4.9). Catalysed by methylenetetrahydrofolate dehydrogenase (NADP+) / methenyltetrahydrofolate cyclohydrolase: folD (FI9785_713), folD (FI9785_964).
- 5,10-Methenyltetrahydrofolate => 5,10-Methylenetetrahydrofolate. 5,10-Methylenetetrahydrofolate + NADP+ <=> 5,10-Methenyltetrahydrofolate + NADPH (R01220, EC 1.5.1.5). Catalysed by methylenetetrahydrofolate dehydrogenase (NADP+) / methenyltetrahydrofolate cyclohydrolase: folD.
- D-Ribose 5-phosphate <=> 5-Phospho-alpha-D-ribose 1-diphosphate. ATP + D-Ribose 5-phosphate <=> AMP + 5-Phospho-alpha-D-ribose 1-diphosphate (R01049, EC 2.7.6.1). Catalysed by ribose-phosphate pyrophosphokinase: prs (FI9785_163), prs (FI9785_285).
- alpha-D-Glucose 6-phosphate <=> beta-D-Fructose 6-phosphate (R02740, EC 5.3.1.9). Catalysed by glucose-6-phosphate isomerase: pgi.
- L-Serine => Ammonia + Pyruvate. L-Serine <=> Pyruvate + Ammonia (R00220, EC 4.3.1.17). Catalysed by L-serine dehydratase: sdhB (FI9785_881), sdhA (FI9785_882).
- D-Gluconic acid => 6-Phospho-D-gluconate. ATP + D-Gluconic acid <=> ADP + 6-Phospho-D-gluconate (R01737, EC 2.7.1.12). Catalysed by gluconokinase: gntK (FI9785_423).

[Modules complete in this genome]
- Glycolysis, core module involving three-carbon compounds (M00002)
- PRPP biosynthesis, ribose-5P => PRPP (M00005)
- Pentose phosphate pathway, oxidative phase, glucose-6P => ribulose-5P (M00006)
- Phosphate acetyltransferase-acetate kinase pathway, acetyl-CoA => acetate (M00579)
